One subsystem of Model Exported from COBRA Toolbox (emilpaulitz/PCM), a genome-scale metabolic model of an organism or community that the file does not name: 18 reactions and 52 genes.

- Adenosine 5-triphosphate + Aspartate → Adenosine 5-diphosphate + Aspartyl-4-phosphate in the chloroplast. ATP:L-aspartate 4-phosphotransferase (EC 2.7.2.4), encoded by LOC113271586 or LOC113281164 or LOC113283419 or LOC113356609 or lcl_NC_039360.1_prot_XP_026455569.1_2739 or lcl_NC_039360.1_prot_XP_026455570.1_2740 or lcl_NC_039361.1_prot_XP_026377271.1_4350 or lcl_NC_039361.1_prot_XP_026377272.1_4349 or lcl_NC_039362.1_prot_XP_026388448.1_4503.
- NADP+ + Orthophosphate + Aspartate 4-semialdehyde ⇌ NADPH + H+, proton + Aspartyl-4-phosphate in the chloroplast. L-Aspartate-4-semialdehyde:NADP+ oxidoreductase (phosphorylating) (EC 1.2.1.11), encoded by LOC113286742.
- NAD+ + 3-Phosphoglycerate ⇌ NADH + H+, proton + 3-Phosphohydroxypyruvate in the chloroplast. 3-Phospho-D-glycerate:NAD+ 2-oxidoreductase (EC 1.1.1.95), encoded by LOC113297739 or LOC113301320 or LOC113346715 or LOC113356879 or lcl_NC_039359.1_prot_XP_026445994.1_159 or lcl_NC_039360.1_prot_XP_026455896.1_3187.
- NAD+ + Homoserine ⇌ NADH + H+, proton + Aspartate 4-semialdehyde in the chloroplast. L-Homoserine:NAD+ oxidoreductase (EC 1.1.1.3), encoded by lcl_NC_039360.1_prot_XP_026455569.1_2739 or lcl_NC_039360.1_prot_XP_026455570.1_2740 or lcl_NC_039362.1_prot_XP_026388448.1_4503.
- NADP+ + Homoserine ⇌ NADPH + H+, proton + Aspartate 4-semialdehyde in the chloroplast. L-homoserine:NADP+ oxidoreductase (EC 1.1.1.3), encoded by lcl_NC_039360.1_prot_XP_026455569.1_2739 or lcl_NC_039360.1_prot_XP_026455570.1_2740 or lcl_NC_039362.1_prot_XP_026388448.1_4503.
- H2O, water + NAD+ + Betaine aldehyde ⇌ NADH + 2 H+, proton + Betaine in the chloroplast. p-cumic alcohol:NAD+ oxidoreductase (EC 1.2.1.8), encoded by lcl_NC_039361.1_prot_XP_026381760.1_3411. Imported from aragem model, gpr from Uniprot
- H2O, water + O2, oxygen + H+, proton + Aminoacetone → Ammonia + Hydrogen peroxide + Methylglyoxal in the chloroplast. aminoacetone:oxygen oxidoreductase(deaminating) (EC 1.4.3.21, 1.4.3.4), encoded by rbcL_GeneID:26895709_ribulose. Evidence and GPR from Uniprot or BRENDA
- Pyruvate + Serine + H+, proton ⇌ L-Alanine + Hydroxypyruvate in the chloroplast. L-serine:pyruvate aminotransferase (EC 2.6.1.51), encoded by Potri.001G253300 or Potri.009G047700. Evidence and GPR from Uniprot or BRENDA
- alpha-Ketoglutarate, 2-Oxoglutarate + O-Phosphoserine ⇌ Glutamate + 3-Phosphohydroxypyruvate in the chloroplast. 3-Phosphoserine:2-oxoglutarate aminotransferase (EC 2.6.1.52), encoded by LOC113298868 or LOC113313445 or lcl_NC_039364.1_prot_XP_026403516.1_4503.
- Adenosine 5-triphosphate + Homoserine → Adenosine 5-diphosphate + H+, proton + O-Phosphohomoserine in the chloroplast. H-Ser kinase (EC 2.7.1.39), encoded by LOC113289627 or LOC113299571 or LOC113303406. KEGG R01771.
- H2O, water + O-Phosphohomoserine → Orthophosphate + L-Threonine in the chloroplast. O-phospho-L-homoserine phosphate-lyase (adding water;L-threonine-forming) (EC 4.2.3.1), encoded by LOC113347671 or LOC113350417 or lcl_NC_039359.1_prot_XP_026447130.1_1811 or lcl_NC_039359.1_prot_XP_026450341.1_6878 or lcl_NC_039365.1_prot_XP_026407997.1_465.
- L-Threonine → Ammonia + 2-Oxobutanoate in the chloroplast. L-threonine ammonia-lyase (2-oxobutanoate-forming) (EC 4.3.1.19), encoded by LOC113310303.
- L-Threonine ⇌ Glycine + Acetaldehyde in the chloroplast. L-threonine acetaldehyde-lyase (glycine-forming) (EC 4.1.2.48, 4.1.2.5), encoded by Potri.013G046400 or Potri.019G018500. Evidence and GPR from Uniprot or BRENDA
- Serine → Ammonia + Pyruvate in the chloroplast. L-serine ammonia-lyase (EC 4.3.1.19, 4.3.1.17), encoded by LOC113310303.
- H2O, water + O-Phosphoserine → Orthophosphate + Serine in the chloroplast. O-phospho-L-serine phosphohydrolase (EC 3.1.3.3), encoded by LOC113271719 or LOC113280986.
- Serine + Indoleglycerol phosphate → H2O, water + L-Tryptophan + 2 H+, proton + Glyceraldehyde 3-phosphate in the chloroplast. L-serine hydro-lyase [adding 1-C-(indol-3-yl)glycerol 3-phosphate; L-tryptophan and glyceraldehyde-3-phosphate-forming] (EC 4.2.1.20), encoded by ((lcl_NC_039359.1_prot_XP_026449879.1_6151 or lcl_NC_039359.1_prot_XP_026449880.1_6152 or lcl_NC_039367.1_prot_XP_026422690.1_2860 or lcl_NC_039367.1_prot_XP_026422691.1_2861) and (lcl_NC_039359.1_prot_XP_026448332.1_3751 or lcl_NC_039367.1_prot_XP_026422374.1_1414)) or ((lcl_NC_039359.1_prot_XP_026449879.1_6151 or lcl_NC_039359.1_prot_XP_026449880.1_6152 or lcl_NC_039367.1_prot_XP_026422690.1_2860 or lcl_NC_039367.1_prot_XP_026422691.1_2861) and (lcl_NC_039359.1_prot_XP_026448332.1_3751 or lcl_NC_039367.1_prot_XP_026422374.1_1414)).
- H2O, water + NADP+ + Betaine aldehyde → NADPH + 2 H+, proton + Betaine in the chloroplast. p-cumic alcohol:NADP+ oxidoreductase (EC 1.2.1.8), encoded by lcl_NC_039361.1_prot_XP_026381760.1_3411. Imported from aragem model, gpr from Uniprot
- Serine + Homocysteine ⇌ H2O, water + Cystathionine in the chloroplast. L-serine hydro-lyase (adding homocysteine; L-cystathionine-forming) (EC 4.2.1.22), encoded by lcl_NC_039358.1_prot_XP_026421906.1_7225 or lcl_NC_039358.1_prot_XP_026421921.1_7220 or lcl_NC_039358.1_prot_XP_026421925.1_7222 or lcl_NC_039358.1_prot_XP_026421931.1_7221 or lcl_NC_039358.1_prot_XP_026421967.1_7227 or lcl_NC_039358.1_prot_XP_026421975.1_7228 or lcl_NC_039362.1_prot_XP_026389942.1_6918 or lcl_NC_039364.1_prot_XP_026403355.1_4312 or lcl_NC_039366.1_prot_XP_026414167.1_2489 or lcl_NC_039366.1_prot_XP_026414708.1_2670. Evidence and GPR from Uniprot or BRENDA

Subsystem: Glycine, serine and threonine metabolism